# Cardiolipin Biosynthesis CL(i-13:0/i-21:0/i-19:0/a-17:0) (SMP0060078, PW061025)

Organism: Homo sapiens
Category: Disease

## Description
Cardiolipin (CL) is an important component of the inner mitochondrial membrane where it constitutes about 20% of the total lipid composition. It is essential for the optimal function of numerous enzymes that are involved in mitochondrial energy metabolism. (Wikipedia) Cardiolipin biosynthesis occurs mainly in the mitochondria, but there also exists an alternative synthesis route for CDP-diacylglycerol that takes place in the endoplasmic reticulum. This second route may supplement this pathway. All membrane-localized enzymes are coloured dark green in the image. First, dihydroxyacetone phosphate (or glycerone phosphate) from glycolysis is used by the cytosolic enzyme glycerol-3-phosphate dehydrogenase [NAD(+)] to synthesize sn-glycerol 3-phosphate. Second, the mitochondrial outer membrane enzyme glycerol-3-phosphate acyltransferase esterifies an acyl-group to the sn-1 position of sn-glycerol 3-phosphate to form 1-acyl-sn-glycerol 3-phosphate (lysophosphatidic acid or LPA). Third, the enzyme 1-acyl-sn-glycerol-3-phosphate acyltransferase converts LPA into phosphatidic acid (PA or 1,2-diacyl-sn-glycerol 3-phosphate) by esterifying an acyl-group to the sn-2 position of the glycerol backbone. PA is then transferred to the inner mitochondrial membrane to continue cardiolipin synthesis. Fourth, magnesium-dependent phosphatidate cytidylyltransferase catalyzes the conversion of PA into CDP-diacylglycerol. Fifth, CDP-diacylglycerol--glycerol-3-phosphate 3-phosphatidyltransferase synthesizes phosphatidylglycerophosphate (PGP). Sixth, phosphatidylglycerophosphatase and protein-tyrosine phosphatase dephosphorylates PGP to form phosphatidylglycerol (PG). Last, cardiolipin synthase catalyzes the synthesis of cardiolipin by transferring a phosphatidyl group from a second CDP-diacylglycerol to PG. It requires a divalent metal cation cofactor. Newly synthesized cardiolipins undergo remodeling, a process carried out by the enzyme tafazzin. A mutated tafazzin gene disrupts this post-synthetic remodeling and causes Barth syndrome (BTHS), an X-linked human disease (PMID: 16973164). BTHS patients seem to lack acyl specificity and consequently, many potential cardiolipin species can exist (PMID: 16226238).

## Proteins
Phosphatidate cytidylyltransferase 2 (CDS2, O95674); Cardiolipin synthase (CRLS1, Q9UJA2); CDP-diacylglycerol--glycerol-3-phosphate 3-phosphatidyltransferase, mitochondrial (PGS1, Q32NB8); Glycerol-3-phosphate acyltransferase 1, mitochondrial (GPAM, Q9HCL2); Glycerol-3-phosphate dehydrogenase [NAD(+)], cytoplasmic (GPD1, P21695); Phosphatidylglycerophosphatase and protein-tyrosine phosphatase 1 (PTPMT1, Q8WUK0); 1-acyl-sn-glycerol-3-phosphate acyltransferase epsilon (AGPAT5, Q9NUQ2)

## Metabolites
CDP-DG(i-13:0/i-21:0); CDP-DG(i-19:0/a-17:0); CL(i-13:0/i-21:0/i-19:0/a-17:0); Coenzyme A; Cytidine monophosphate; Cytidine triphosphate; Dihydroxyacetone phosphate; Glycerol 3-phosphate; Hydrogen Ion; Isoheneicosanoyl-CoA; Isotridecanoyl-CoA; LPA(i-13:0/0:0); NAD; NADH; PA(i-13:0/i-21:0); PG(i-13:0/i-21:0); PGP(i-13:0/i-21:0); Phosphate; Pyrophosphate; Water

## Steps
1. NADH + Dihydroxyacetone phosphate + Hydrogen Ion => NAD + Glycerol 3-phosphate; catalysed by Glycerol-3-phosphate dehydrogenase [NAD(+)], cytoplasmic (GPD1)
2. Isotridecanoyl-CoA + Glycerol 3-phosphate => Coenzyme A + LPA(i-13:0/0:0); catalysed by Glycerol-3-phosphate acyltransferase 1, mitochondrial (GPAM)
3. LPA(i-13:0/0:0) + Isoheneicosanoyl-CoA => Coenzyme A + PA(i-13:0/i-21:0); catalysed by 1-acyl-sn-glycerol-3-phosphate acyltransferase epsilon (AGPAT5)
4. Cytidine triphosphate + PA(i-13:0/i-21:0) => CDP-DG(i-13:0/i-21:0) + Pyrophosphate; catalysed by Phosphatidate cytidylyltransferase 2 (CDS2); EC 2.7.7.41
5. CDP-DG(i-13:0/i-21:0) + Glycerol 3-phosphate => Cytidine monophosphate + PGP(i-13:0/i-21:0); catalysed by CDP-diacylglycerol--glycerol-3-phosphate 3-phosphatidyltransferase, mitochondrial (PGS1); EC 2.7.8.5
6. PGP(i-13:0/i-21:0) + Water => PG(i-13:0/i-21:0) + Phosphate; catalysed by Phosphatidylglycerophosphatase and protein-tyrosine phosphatase 1 (PTPMT1)
7. PG(i-13:0/i-21:0) + CDP-DG(i-19:0/a-17:0) => Cytidine monophosphate + CL(i-13:0/i-21:0/i-19:0/a-17:0); catalysed by Cardiolipin synthase (CRLS1)

## Linked pathways
Glycolysis via Dihydroxyacetone phosphate

## References
PMID 16678169, PMID 21173190, PMID 22409430, PMID 18238778, PMID 16460752, PMID 24549054, PMID 7772607, PMID 14702039, PMID 17974005